ST31246_grampos_2022gapclosed (jeremymchacon/comets_protocols): Putative Transporters
Organism: an organism or community that the file does not name
3 reactions and 1 gene.
The model file names no subsystems; reactions are grouped by the subsystem or pathway that their identifiers have in BiGG, VMH, KEGG or MetaCyc, so a group may be only a fragment of its pathway.

1. D-glucarate transport via proton symport, reversible (GLCRt2r)
   D-Glucarate [extracellular space] + H+ [extracellular space] ⇌ D-Glucarate [cytosol] + H+ [cytosol]

2. 3-hydroxycinnamic acid transport via proton symport, reversible (HCINNMt2r)
   3-hydroxycinnamic acid [extracellular space] + H+ [extracellular space] ⇌ 3-hydroxycinnamic acid [cytosol] + H+ [cytosol]
   Genes: ST2698415020

3. 3-(3-hydroxyphenyl)propionate transport via proton symport, reversible (HPPPNt2r)
   3-(3-hydroxy-phenyl)propionate [extracellular space] + H+ [extracellular space] ⇌ 3-(3-hydroxy-phenyl)propionate [cytosol] + H+ [cytosol]
   Genes: ST2698415020